One subsystem of Path2Models BMID000000141253, a genome-scale metabolic model of Sodalis glossinidius (strain morsitans): 2 reactions and 3 genes.
The model assigns no subsystems; reactions are grouped by the KEGG pathway of their KEGG reaction, so a group may be only a fragment of its pathway. Arrows are two-way because the pipeline did not curate directions.

1. L-Phenylalanine:2-oxoglutarate aminotransferase, EC 2.6.1.1, 2.6.1.24, 2.6.1.42, 2.6.1.5, 2.6.1.57, 2.6.1.58, 2.6.1.60, 2.6.1.7, 2.6.1.9
   2-oxoglutarate + L-phenylalanine ⇌ keto-phenylpyruvate + L-glutamate  (intracellular)
   Genes: SG2131 or SG1128 or SG1006

2. L-phenylalanine:pyruvate aminotransferase, EC 2.6.1.58
   pyruvate + L-phenylalanine ⇌ keto-phenylpyruvate + L-alanine zwitterion  (intracellular)
   Genes: SG1006 or SG1128 or SG2131

Subsystem: Tropane, piperidine and pyridine alkaloid biosynthesis